Pentose and glucuronate interconversions in Secundilactobacillus kimchicus JCM 15530
Subsystem of Lactobacillus kimchicus JCM 15530 (Tjmoutinho/Lactobacillus), a genome-scale metabolic model of Secundilactobacillus kimchicus JCM 15530. It holds 15 reactions and 37 genes.
The model file names no subsystems; reactions are grouped by the subsystem or pathway that their identifiers have in BiGG, VMH, KEGG or MetaCyc, so a group may be only a fragment of its pathway.

- ATP + D-Ribulose ⇌ ADP + H+ + D-Ribulose5-phosphate in the cytosol. ATP:D-ribulose 5-phosphotransferase (EC 2.7.1.16, 2.7.1.47), encoded by (1302272_._4_._peg_._14 or 1302272_._4_._peg_._15) or 1302272_._4_._peg_._3207.
- Xylose ⇌ D-Lyxulose in the cytosol. D-xylose aldose-ketose-isomerase (EC 5.3.1.5), encoded by 1302272_._4_._peg_._1493 or 1302272_._4_._peg_._2653.
- ATP + D-Lyxulose ⇌ ADP + H+ + D-Xylulose5-phosphate in the cytosol. ATP:D-xylulose 5-phosphotransferase (EC 2.7.1.17), encoded by 1302272_._4_._peg_._1494.
- L-ribulose-5-phosphate ⇌ D-Xylulose5-phosphate in the cytosol. L-ribulose-5-phosphate 4-epimerase (EC 5.1.3.4), encoded by 1302272_._4_._peg_._16 or 1302272_._4_._peg_._17.
- UTP + Glucose-1-phosphate ⇌ PPi + UDP-glucose in the cytosol. UTP:alpha-D-glucose-1-phosphate uridylyltransferase (EC 2.7.7.9), encoded by 1302272_._4_._peg_._2520 or 1302272_._4_._peg_._2521 or 1302272_._4_._peg_._2825.
- D-Galacturonate ⇌ D-Tagaturonate in the cytosol. D-Galacturonate aldose-ketose-isomerase (EC 5.3.1.12), encoded by 1302272_._4_._peg_._1631 or 1302272_._4_._peg_._1632 or 1302272_._4_._peg_._4267 or 1302272_._4_._peg_._4268.
- NAD + D-Mannonate ⇌ NADH + H+ + D-Fructuronate in the cytosol. D-Mannonate:NAD+ 5-oxidoreductase (EC 1.1.1.57), encoded by 1302272_._4_._peg_._1626.
- Glucuronate ⇌ D-Fructuronate in the cytosol. D-glucuronate aldose-ketose-isomerase (EC 5.3.1.12), encoded by 1302272_._4_._peg_._1631 or 1302272_._4_._peg_._1632 or 1302272_._4_._peg_._4267 or 1302272_._4_._peg_._4268.
- NADP + L-Lyxitol ⇌ NADPH + H+ + L-Arabinose in the cytosol. L-Arabitol:NADP+ 1-oxidoreductase (EC 1.1.1.21), encoded by 1302272_._4_._peg_._3149 or 1302272_._4_._peg_._3150 or 1302272_._4_._peg_._3151 or 1302272_._4_._peg_._3196 or 1302272_._4_._peg_._3197 or 1302272_._4_._peg_._3931.
- L-Arabinose ⇌ L-Ribulose in the cytosol. L-Arabinose aldose-ketose-isomerase (EC 5.3.1.4), encoded by 1302272_._4_._peg_._18 or 1302272_._4_._peg_._3482.
- ATP + L-Ribulose ⇌ ADP + H+ + L-ribulose-5-phosphate in the cytosol. ATP:L-ribulose 5-phosphotransferase (EC 2.7.1.16), encoded by 1302272_._4_._peg_._14 or 1302272_._4_._peg_._15.
- L-ribulose-5-phosphate ⇌ L-Xylulose 5-phosphate in the cytosol. L-ribulose-5-phosphate 3-epimerase (EC 5.-.-.-, 5.1.3.1, 5.1.3.22), encoded by 1302272_._4_._peg_._11 or 1302272_._4_._peg_._3193 or 1302272_._4_._peg_._3194.
- D-Mannonate → H2O + 2-keto-3-deoxygluconate in the cytosol. D-mannonate hydro-lyase (EC 4.2.1.8), encoded by 1302272_._4_._peg_._1616 or 1302272_._4_._peg_._1617.
- NAD + 2-keto-3-deoxygluconate ⇌ NADH + H+ + 2,5-Diketo-3-deoxy-D-gluconate in the cytosol. 2-Dehydro-3-deoxy-D-gluconate:NAD+ 5-oxidoreductase (EC 1.1.1.125, 1.1.1.127), encoded by (1302272_._4_._peg_._1400 or 1302272_._4_._peg_._1764 or 1302272_._4_._peg_._1765) or (1302272_._4_._peg_._1400 or 1302272_._4_._peg_._1764 or 1302272_._4_._peg_._1765).
- L-Xylulose 1-phosphate ⇌ Glycerone-phosphate + Glycolaldehyde in the cytosol. L-xylulose 1-phosphate glycolaldehyde-lyase (glycerone-phosphate-forming) (EC 4.1.2.19), encoded by 1302272_._4_._peg_._2868 or 1302272_._4_._peg_._2869 or 1302272_._4_._peg_._3898 or 1302272_._4_._peg_._3899 or 1302272_._4_._peg_._3901.

Genes: 1302272_._4_._peg_._1494, 1302272_._4_._peg_._16, 1302272_._4_._peg_._17, 1302272_._4_._peg_._14, 1302272_._4_._peg_._15, 1302272_._4_._peg_._3207, 1302272_._4_._peg_._18, 1302272_._4_._peg_._3482, 1302272_._4_._peg_._1493, 1302272_._4_._peg_._2653, 1302272_._4_._peg_._2520, 1302272_._4_._peg_._2521, 1302272_._4_._peg_._2825, 1302272_._4_._peg_._1400, 1302272_._4_._peg_._1764, 1302272_._4_._peg_._1765, 1302272_._4_._peg_._1631, 1302272_._4_._peg_._1632, 1302272_._4_._peg_._4267, 1302272_._4_._peg_._4268, 1302272_._4_._peg_._11, 1302272_._4_._peg_._3193, 1302272_._4_._peg_._3194, 1302272_._4_._peg_._1626, 1302272_._4_._peg_._3149, 1302272_._4_._peg_._3150, 1302272_._4_._peg_._3151, 1302272_._4_._peg_._3196, 1302272_._4_._peg_._3197, 1302272_._4_._peg_._3931, 1302272_._4_._peg_._1616, 1302272_._4_._peg_._1617, 1302272_._4_._peg_._2868, 1302272_._4_._peg_._2869, 1302272_._4_._peg_._3898, 1302272_._4_._peg_._3899, 1302272_._4_._peg_._3901